Organism: Mus musculus
Category: Metabolic

Summary:
A triglyceride (TG, triacylglycerol, TAG, or triacylglyceride) is an ester derived from glycerol and three fatty acids. Triglycerides are the main constituents of body fat in humans and other animals, as well as vegetable fat. They are also present in the blood to enable the bidirectional transference of adipose fat and blood glucose from the liver, and are a major component of human skin oils (Wikipedia). De novo biosynthesis of triglycerides is also known as the phosphatidic acid pathway, and it is mainly associated with the liver and adipose tissue. All membrane-localized enzymes are coloured dark green in the image. First, dihydroxyacetone phosphate (or glycerone phosphate) from glycolysis is used by the cytosolic enzyme glycerol-3-phosphate dehydrogenase [NAD(+)] to synthesize sn-glycerol 3-phosphate. Second, the mitochondrial outer membrane enzyme glycerol-3-phosphate acyltransferase esterifies an acyl-group to the sn-1 position of sn-glycerol 3-phosphate to form 1-acyl-sn-glycerol 3-phosphate (lysophosphatidic acid or LPA). The next three steps are localized to the endoplasmic reticulum membrane. The enzyme 1-acyl-sn-glycerol-3-phosphate acyltransferase converts LPA into phosphatidic acid (1,2-diacyl-sn-glycerol 3-phosphate) by esterifying an acyl-group to the sn-2 position of the glycerol backbone. Next, magnesium-dependent phosphatidate phosphatase catalyzes the conversion of phosphatidic acid into diacylglycerol. Last, the enzyme diacylglycerol O-acyltransferase synthesizes triacylglycerol from diacylglycerol and a fatty acyl-CoA.

Reactions:
1. NADH + Dihydroxyacetone phosphate + Hydrogen Ion => NAD + Glycerol 3-phosphate; catalyst: Glycerol-3-phosphate dehydrogenase [NAD(+)], cytoplasmic (Gpd1)
2. Meadoyl-CoA + Glycerol 3-phosphate => Coenzyme A + LPA(20:3(5Z,8Z,11Z)/0:0); catalyst: Glycerol-3-phosphate acyltransferase 1, mitochondrial (Gpam)
3. Transport: LPA(20:3(5Z,8Z,11Z)/0:0) [Mitochondrial Outer Membrane] => LPA(20:3(5Z,8Z,11Z)/0:0) [Endoplasmic Reticulum Membrane]
4. LPA(20:3(5Z,8Z,11Z)/0:0) + Eicosatetraenoyl-CoA => Coenzyme A + PA(20:3(5Z,8Z,11Z)/20:4(8Z,11Z,14Z,17Z)); catalyst: 1-acyl-sn-glycerol-3-phosphate acyltransferase beta (Agpat2)
5. Water + PA(20:3(5Z,8Z,11Z)/20:4(8Z,11Z,14Z,17Z)) => DG(20:3(5Z,8Z,11Z)/20:4(8Z,11Z,14Z,17Z)/0:0) + Phosphate; catalyst: Phosphatidate phosphatase LPIN1 (Lpin1)
6. Osbondoyl-CoA + DG(20:3(5Z,8Z,11Z)/20:4(8Z,11Z,14Z,17Z)/0:0) => Coenzyme A + TG(20:3(5Z,8Z,11Z)/20:4(8Z,11Z,14Z,17Z)/22:5(4Z,7Z,10Z,13Z,16Z)); catalyst: Diacylglycerol O-acyltransferase 1 (Dgat1)

Linked pathways:
Glycolysis via Dihydroxyacetone phosphate

Proteins:
Diacylglycerol O-acyltransferase 1 (Dgat1, Q9Z2A7); Glycerol-3-phosphate acyltransferase 1, mitochondrial (Gpam, Q61586); Phosphatidate phosphatase LPIN1 (Lpin1, Q91ZP3); 1-acyl-sn-glycerol-3-phosphate acyltransferase beta (Agpat2, Q8K3K7); Glycerol-3-phosphate dehydrogenase [NAD(+)], cytoplasmic (Gpd1, P13707)

Metabolites:
Coenzyme A; DG(20:3(5Z,8Z,11Z)/20:4(8Z,11Z,14Z,17Z)/0:0); Dihydroxyacetone phosphate; Eicosatetraenoyl-CoA; Glycerol 3-phosphate; Hydrogen Ion; LPA(20:3(5Z,8Z,11Z)/0:0); Meadoyl-CoA; NAD; NADH; Osbondoyl-CoA; PA(20:3(5Z,8Z,11Z)/20:4(8Z,11Z,14Z,17Z)); Phosphate; TG(20:3(5Z,8Z,11Z)/20:4(8Z,11Z,14Z,17Z)/22:5(4Z,7Z,10Z,13Z,16Z)); Water

Pathway: De Novo Triacylglycerol Biosynthesis TG(20:3(5Z,8Z,11Z)/20:4(8Z,11Z,14Z,17Z)/22:5(4Z,7Z,10Z,13Z,16Z)) (SMP0067889, PW068899)